Cardiolipin Biosynthesis CL(14:1(9Z)/14:1(9Z)/18:0/18:1(9Z)) (SMP0097033, PW098056)

Organism: Drosophila melanogaster
Category: Metabolic

Description:
Cardiolipin (CL) is an important component of the inner mitochondrial membrane where it constitutes about 20% of the total lipid composition. It is essential for the optimal function of numerous enzymes that are involved in mitochondrial energy metabolism (Wikipedia). Cardiolipin biosynthesis occurs mainly in the mitochondria, but there also exists an alternative synthesis route for CDP-diacylglycerol that takes place in the endoplasmic reticulum. This second route may supplement this pathway. All membrane-localized enzymes are coloured dark green in the image. First, dihydroxyacetone phosphate (or glycerone phosphate) from glycolysis is used by the cytosolic enzyme glycerol-3-phosphate dehydrogenase [NAD(+)] to synthesize sn-glycerol 3-phosphate. Second, the mitochondrial outer membrane enzyme glycerol-3-phosphate acyltransferase esterifies an acyl-group to the sn-1 position of sn-glycerol 3-phosphate to form 1-acyl-sn-glycerol 3-phosphate (lysophosphatidic acid or LPA). Third, the enzyme 1-acyl-sn-glycerol-3-phosphate acyltransferase converts LPA into phosphatidic acid (PA or 1,2-diacyl-sn-glycerol 3-phosphate) by esterifying an acyl-group to the sn-2 position of the glycerol backbone. PA is then transferred to the inner mitochondrial membrane to continue cardiolipin synthesis. Fourth, magnesium-dependent phosphatidate cytidylyltransferase catalyzes the conversion of PA into CDP-diacylglycerol. Fifth, CDP-diacylglycerol--glycerol-3-phosphate 3-phosphatidyltransferase synthesizes phosphatidylglycerophosphate (PGP). Sixth, phosphatidylglycerophosphatase and protein-tyrosine phosphatase dephosphorylates PGP to form phosphatidylglycerol (PG). Last, cardiolipin synthase catalyzes the synthesis of cardiolipin by transferring a phosphatidyl group from a second CDP-diacylglycerol to PG. It requires a divalent metal cation cofactor.

Reactions:
1. NADH + Dihydroxyacetone phosphate + Hydrogen Ion => NAD + Glycerol 3-phosphate; catalyst: Glycerol-3-phosphate dehydrogenase [NAD(+)], cytoplasmic (Gpdh)
2. Myristoleoyl-CoA + Glycerol 3-phosphate => Coenzyme A + LPA(14:1(9Z)/0:0); catalyst: BcDNA.GH07066 (mino)
3. Myristoleoyl-CoA + LPA(14:1(9Z)/0:0) => Coenzyme A + PA(14:1(9Z)/14:1(9Z)); catalyst: 1-acyl-sn-glycerol-3-phosphate acyltransferase (Agpat1)
4. Transport: PA(14:1(9Z)/14:1(9Z)) [Mitochondrial Outer Membrane] => PA(14:1(9Z)/14:1(9Z)) [Mitochondrial Inner Membrane]
5. Cytidine triphosphate + PA(14:1(9Z)/14:1(9Z)) => CDP-DG(14:1(9Z)/14:1(9Z)) + Pyrophosphate; catalyst: Phosphatidate cytidylyltransferase (CdsA-RA); EC 2.7.7.41
6. CDP-DG(14:1(9Z)/14:1(9Z)) + Glycerol 3-phosphate => Cytidine monophosphate + PGP(14:1(9Z)/14:1(9Z)); catalyst: CDP-diacylglycerol--glycerol-3-phosphate 3-phosphatidyltransferase (PL D); EC 2.7.8.5
7. Water + PGP(14:1(9Z)/14:1(9Z)) => PG(14:1(9Z)/14:1(9Z)) + Phosphate; catalyst: Phosphatidylglycerophosphatase and protein-tyrosine phosphatase 1 (PTPMT1)
8. CDP-DG(18:0/18:1(9Z)) + PG(14:1(9Z)/14:1(9Z)) => Cytidine monophosphate + CL(14:1(9Z)/14:1(9Z)/18:0/18:1(9Z)); catalyst: Probable cardiolipin synthase (CMP-forming) (CLS)

Linked pathways:
Glycolysis via Dihydroxyacetone phosphate

Proteins:
Phosphatidate cytidylyltransferase (CdsA-RA, B6IDT4); BcDNA.GH07066 (mino, Q9Y137); 1-acyl-sn-glycerol-3-phosphate acyltransferase (Agpat1, Q9VYJ4); Glycerol-3-phosphate dehydrogenase [NAD(+)], cytoplasmic (Gpdh, Q9VML0); CDP-diacylglycerol--glycerol-3-phosphate 3-phosphatidyltransferase (PL D, Q9VE36); Phosphatidylglycerophosphatase and protein-tyrosine phosphatase 1 (PTPMT1, Q9VCI6); Probable cardiolipin synthase (CMP-forming) (CLS, Q9VBN4)

Metabolites:
CDP-DG(14:1(9Z)/14:1(9Z)); CDP-DG(18:0/18:1(9Z)); CL(14:1(9Z)/14:1(9Z)/18:0/18:1(9Z)); Coenzyme A; Cytidine monophosphate; Cytidine triphosphate; Dihydroxyacetone phosphate; Glycerol 3-phosphate; Hydrogen Ion; LPA(14:1(9Z)/0:0); Myristoleoyl-CoA; NAD; NADH; PA(14:1(9Z)/14:1(9Z)); PG(14:1(9Z)/14:1(9Z)); PGP(14:1(9Z)/14:1(9Z)); Phosphate; Pyrophosphate; Water